One subsystem of Lactobacillus rhamnosus strain Lrh43 (Tjmoutinho/Lactobacillus), a genome-scale metabolic model of Lacticaseibacillus rhamnosus: 10 reactions and 10 genes.
The model file names no subsystems; reactions are grouped by the subsystem or pathway that their identifiers have in BiGG, VMH, KEGG or MetaCyc, so a group may be only a fragment of its pathway.

1. sn-Glycero-3-phosphocholine glycerophosphohydrolase, EC 3.1.4.2, 3.1.4.46
   H2O + Glycerophosphocholine → H+ + Glycerol-3-phosphate + Choline  (cytosol)
   Genes: 47715_._175_._peg_._1559 or 47715_._175_._peg_._2991 or 47715_._175_._peg_._977

2. sn-Glycerol-3-phosphate:NADP+ 2-oxidoreductase, EC 1.1.1.94
   NADP + Glycerol-3-phosphate ⇌ NADPH + H+ + Glycerone-phosphate  (cytosol)
   Genes: 47715_._175_._peg_._374 or 47715_._175_._peg_._374

3. sn-Glycerol-3-phosphate:NAD+ 2-oxidoreductase, EC 1.1.1.8, 1.1.1.94
   NAD + Glycerol-3-phosphate ⇌ NADH + H+ + Glycerone-phosphate  (cytosol)
   Genes: 47715_._175_._peg_._374 or 47715_._175_._peg_._374

4. Acyl-CoA:glycerone-phosphate O-acyltransferase, EC 2.3.1.42
   Glycerone-phosphate + Acyl-CoA ⇌ CoA + Acylglycerone phosphate  (cytosol)
   Genes: 47715_._175_._peg_._1019

5. sn-Glycerol-3-phosphate:(acceptor) 2-oxidoreductase, EC 1.1.5.3, 1.1.99.5
   FAD + H+ + Glycerol-3-phosphate ⇌ Glycerone-phosphate + FADH2  (cytosol)
   Genes: 47715_._175_._peg_._1399

6. sn-Glycero-3-phosphoethanolamine glycerophosphohydrolase, EC 3.1.4.2, 3.1.4.46
   H2O + Glycerophosphoethanolamine ⇌ H+ + Glycerol-3-phosphate + Aminoethanol  (cytosol)
   Genes: 47715_._175_._peg_._1559 or 47715_._175_._peg_._2991 or 47715_._175_._peg_._977

7. CTP:sn-glycerol-3-phosphate cytidylyltransferase, EC 2.7.7.39
   CTP + Glycerol-3-phosphate → PPi + CDPglycerol  (cytosol)

8. ethanolamine ammonia-lyase (acetaldehyde-forming), EC 4.3.1.7
   Aminoethanol ⇌ NH3 + Acetaldehyde  (cytosol)
   Genes: 47715_._175_._peg_._1801

9. ATP:choline phosphotransferase, EC 2.7.1.32
   ATP + Choline ⇌ ADP + H+ + Phosphocholine  (cytosol)
   Genes: 47715_._175_._peg_._1081 or 47715_._175_._peg_._1814

10. CTP:ethanolamine-phosphate cytidylyltransferase, EC 2.7.7.14
   CTP + Phosphoethanolamine ⇌ PPi + CDPethanolamine  (cytosol)
   Genes: 47715_._175_._peg_._258

Genes: 47715_._175_._peg_._1801, 47715_._175_._peg_._374, 47715_._175_._peg_._1559, 47715_._175_._peg_._2991, 47715_._175_._peg_._977, 47715_._175_._peg_._258, 47715_._175_._peg_._1081, 47715_._175_._peg_._1814, 47715_._175_._peg_._1019, 47715_._175_._peg_._1399

Subsystem: Glycerophospholipid metabolism